ThominisUnknown (maureencarey/paradigm): Transport, extracellular
Organism: an organism or community that the file does not name
41 reactions and 8 genes.
The model file names no subsystems; reactions are grouped by the subsystem or pathway that their identifiers have in BiGG, VMH, KEGG or MetaCyc, so a group may be only a fragment of its pathway.

1. Ergosterol reversible transport (ERGSTt)
   Ergosterol [extracellular space] -> Ergosterol [cytosol]
   Genes: THOM_1710-t26_1-p1 or THOM_3158-t26_1-p1

2. H2O transport via diffusion (H2Ot)
   H2O [extracellular space] -> H2O [cytosol]
   Genes: THOM_0268-t26_1-p1 (can also be spontaneous)

3. Zymosterol reversible transport (ZYMSTt)
   Zymosterol [extracellular space] -> Zymosterol [cytosol]
   Genes: THOM_1710-t26_1-p1 or THOM_3158-t26_1-p1

4. CAATPS
   ATP [cytosol] + 2 Calcium [cytosol] + H2O [cytosol] -> ADP [cytosol] + 2 Calcium [extracellular space] + H+ [extracellular space] + Phosphate [cytosol]
   Genes: THOM_2279-t26_1-p1

5. Aminophospholipid translocase (pe1801829Z12Z), extracellular (PE1801829Z12Zt)
   ATP [cytosol] + H2O [cytosol] + Phosphatidylethanolamine (18:0/18:2(9Z,12Z)) [cytosol] -> ADP [cytosol] + H+ [cytosol] + Phosphatidylethanolamine (18:0/18:2(9Z,12Z)) [extracellular space] + Phosphate [cytosol]
   Genes: THOM_2306-t26_1-p1

6. Aminophospholipid translocase (pe18111Z1829Z12Z), extracellular (PE18111Z1829Z12Zt)
   ATP [cytosol] + H2O [cytosol] + Phosphatidylethanolamine (18:1(11Z)/18:2(9Z,12Z)) [cytosol] -> ADP [cytosol] + H+ [cytosol] + Phosphatidylethanolamine (18:1(11Z)/18:2(9Z,12Z)) [extracellular space] + Phosphate [cytosol]
   Genes: THOM_2306-t26_1-p1

7. Aminophospholipid translocase (pe18111Z1835Z9Z12Z), extracellular (PE18111Z1835Z9Z12Zt)
   ATP [cytosol] + H2O [cytosol] + Phosphatidylethanolamine (18:1(11Z)/18:3(5Z,9Z,12Z)) [cytosol] -> ADP [cytosol] + H+ [cytosol] + Phosphatidylethanolamine (18:1(11Z)/18:3(5Z,9Z,12Z)) [extracellular space] + Phosphate [cytosol]
   Genes: THOM_2306-t26_1-p1

8. Aminophospholipid translocase (pe1819Z1819Z), extracellular (PE1819Z1819Zt)
   ATP [cytosol] + H2O [cytosol] + Phosphatidylethanolamine (18:1(9Z)/18:1(9Z)) [cytosol] -> ADP [cytosol] + H+ [cytosol] + Phosphatidylethanolamine (18:1(9Z)/18:1(9Z)) [extracellular space] + Phosphate [cytosol]
   Genes: THOM_2306-t26_1-p1

9. Aminophospholipid translocase (pe1819Z1845Z9Z12Z15Z), extracellular (PE1819Z1845Z9Z12Z15Zt)
   ATP [cytosol] + H2O [cytosol] + Phosphatidylethanolamine (18:1(9Z)/18:4(5Z,9Z,12Z,15Z)) [cytosol] -> ADP [cytosol] + H+ [cytosol] + Phosphatidylethanolamine (18:1(9Z)/18:4(5Z,9Z,12Z,15Z)) [extracellular space] + Phosphate [cytosol]
   Genes: THOM_2306-t26_1-p1

10. Aminophospholipid translocase (pgp18111Z160), extracellular (PGP18111Z160t)
   ATP [cytosol] + H2O [cytosol] + Phosphatidylglycerophosphate (1-(11Z)-octadecenoyl,2-hexadecanoyl, 18:1(11Z)/16:0) [cytosol] -> ADP [cytosol] + H+ [cytosol] + Phosphatidylglycerophosphate (1-(11Z)-octadecenoyl,2-hexadecanoyl, 18:1(11Z)/16:0) [extracellular space] + Phosphate [cytosol]
   Genes: THOM_2306-t26_1-p1

11. Fecosterol reversible transport (FECOSTt)
   Fecosterol [extracellular space] -> Fecosterol [cytosol]
   Genes: THOM_1710-t26_1-p1 or THOM_3158-t26_1-p1

12. Aminophospholipid translocase (pail1819Z160), extracellular (PAIL1819Z160t)
   ATP [cytosol] + H2O [cytosol] + 1-Phosphatidyl-D-myo-inositol (1-(9Z)-octadecenoyl,2-hexadecanoyl, 18:1(9Z)/16:0) [cytosol] -> ADP [cytosol] + H+ [cytosol] + 1-Phosphatidyl-D-myo-inositol (1-(9Z)-octadecenoyl,2-hexadecanoyl, 18:1(9Z)/16:0) [extracellular space] + Phosphate [cytosol]
   Genes: THOM_2306-t26_1-p1

13. Aminophospholipid translocase (pe1801819Z), extracellular (PE1801819Zt)
   ATP [cytosol] + H2O [cytosol] + Phosphatidylethanolamine (18:0/18:1(9Z)) [cytosol] -> ADP [cytosol] + H+ [cytosol] + Phosphatidylethanolamine (18:0/18:1(9Z)) [extracellular space] + Phosphate [cytosol]
   Genes: THOM_2306-t26_1-p1

14. Aminophospholipid translocase (pe1819Z1829Z12Z), extracellular (PE1819Z1829Z12Zt)
   ATP [cytosol] + H2O [cytosol] + Phosphatidylethanolamine (18:1(9Z)/18:2(9Z,12Z)) [cytosol] -> ADP [cytosol] + H+ [cytosol] + Phosphatidylethanolamine (18:1(9Z)/18:2(9Z,12Z)) [extracellular space] + Phosphate [cytosol]
   Genes: THOM_2306-t26_1-p1

15. Aminophospholipid translocase (pg18111Z160), extracellular (PG18111Z160t)
   ATP [cytosol] + H2O [cytosol] + Phosphatidylglycerol (1-(11Z)-octadecenoyl,2-hexadecanoyl, 18:1(11Z)/16:0) [cytosol] -> ADP [cytosol] + H+ [cytosol] + Phosphatidylglycerol (1-(11Z)-octadecenoyl,2-hexadecanoyl, 18:1(11Z)/16:0) [extracellular space] + Phosphate [cytosol]
   Genes: THOM_2306-t26_1-p1

16. Aminophospholipid translocase (pg1819Z160), extracellular (PG1819Z160t)
   ATP [cytosol] + H2O [cytosol] + Phosphatidylglycerol (1-(9Z)-octadecenoyl,2-hexadecanoyl, 18:1(9Z)/16:0) [cytosol] -> ADP [cytosol] + H+ [cytosol] + Phosphatidylglycerol (1-(9Z)-octadecenoyl,2-hexadecanoyl, 18:1(9Z)/16:0) [extracellular space] + Phosphate [cytosol]
   Genes: THOM_2306-t26_1-p1

17. Aminophospholipid translocase (pgp1819Z160), extracellular (PGP1819Z160t)
   ATP [cytosol] + H2O [cytosol] + Phosphatidylglycerophosphate (1-(9Z)-octadecenoyl,2-hexadecanoyl, 18:1(9Z)/16:0) [cytosol] -> ADP [cytosol] + H+ [cytosol] + Phosphatidylglycerophosphate (1-(9Z)-octadecenoyl,2-hexadecanoyl, 18:1(9Z)/16:0) [extracellular space] + Phosphate [cytosol]
   Genes: THOM_2306-t26_1-p1

18. Episterol reversible transport (EPISTt)
   Episterol [extracellular space] -> Episterol [cytosol]
   Genes: THOM_1710-t26_1-p1 or THOM_3158-t26_1-p1

19. Sodium proton antiporter  HNA is 11 (NAt3_1)
   H+ [extracellular space] + Sodium [cytosol] -> H+ [cytosol] + Sodium [extracellular space]
   Genes: THOM_2933-t26_1-p1

20. Aminophospholipid translocase (pe1801835Z9Z12Z), extracellular (PE1801835Z9Z12Zt)
   ATP [cytosol] + H2O [cytosol] + Phosphatidylethanolamine (18:0/18:3(5Z,9Z,12Z)) [cytosol] -> ADP [cytosol] + H+ [cytosol] + Phosphatidylethanolamine (18:0/18:3(5Z,9Z,12Z)) [extracellular space] + Phosphate [cytosol]
   Genes: THOM_2306-t26_1-p1

21. Aminophospholipid translocase (pe1801845Z9Z12Z15Z), extracellular (PE1801845Z9Z12Z15Zt)
   ATP [cytosol] + H2O [cytosol] + Phosphatidylethanolamine (18:0/18:4(5Z,9Z,12Z,15Z)) [cytosol] -> ADP [cytosol] + H+ [cytosol] + Phosphatidylethanolamine (18:0/18:4(5Z,9Z,12Z,15Z)) [extracellular space] + Phosphate [cytosol]
   Genes: THOM_2306-t26_1-p1

22. Aminophospholipid translocase (pe18111Z1819Z), extracellular (PE18111Z1819Zt)
   ATP [cytosol] + H2O [cytosol] + Phosphatidylethanolamine (18:1(11Z)/18:1(9Z)) [cytosol] -> ADP [cytosol] + H+ [cytosol] + Phosphatidylethanolamine (18:1(11Z)/18:1(9Z)) [extracellular space] + Phosphate [cytosol]
   Genes: THOM_2306-t26_1-p1

23. Aminophospholipid translocase (pe18111Z1845Z9Z12Z15Z), extracellular (PE18111Z1845Z9Z12Z15Zt)
   ATP [cytosol] + H2O [cytosol] + Phosphatidylethanolamine (18:1(11Z)/18:4(5Z,9Z,12Z,15Z)) [cytosol] -> ADP [cytosol] + H+ [cytosol] + Phosphatidylethanolamine (18:1(11Z)/18:4(5Z,9Z,12Z,15Z)) [extracellular space] + Phosphate [cytosol]
   Genes: THOM_2306-t26_1-p1

24. Aminophospholipid translocase (pe1829Z12Z1835Z9Z12Z), extracellular (PE1829Z12Z1835Z9Z12Zt)
   ATP [cytosol] + H2O [cytosol] + Phosphatidylethanolamine (18:2(9Z,12Z)/18:3(5Z,9Z,12Z)) [cytosol] -> ADP [cytosol] + H+ [cytosol] + Phosphatidylethanolamine (18:2(9Z,12Z)/18:3(5Z,9Z,12Z)) [extracellular space] + Phosphate [cytosol]
   Genes: THOM_2306-t26_1-p1

25. ATPase  cytosolic (ATPS), EC 3.6.4.11, 3.6.3.27, 3.6.4.2, 3.6.3.15, 3.6.4.4, 3.6.3.12, 3.6.3.20, 3.6.4.9, 3.6.3.25, 3.6.3.28, 3.6.3.22, 3.6.3.5, 3.6.3.37, 3.6.3.50, 3.6.3.51, 3.6.3.6, 3.6.3.7, 3.6.4.12, 3.6.3.46, 3.6.4.3, 3.6.4.6, 3.6.3.1, 3.6.3.9, 3.6.3.19, 3.6.3.39, 3.6.3.54, 3.6.4.10, 3.6.1.3, 3.6.4.8, 3.6.3.38, 3.6.3.26, 3.6.3.3, 3.6.3.2, 3.6.3.23, 3.6.3.21, 3.6.3.29, 3.6.3.42, 3.6.3.17, 3.6.3.40, 3.6.3.32, 3.6.3.43, 3.6.3.47, 3.6.3.30, 3.6.3.31, 3.6.3.44, 3.6.3.4, 3.6.1.8, 3.6.3.48, 3.6.3.53, 3.6.4.1, 3.6.3.8, 3.6.4.5, 3.6.3.18, 3.6.3.24, 3.6.1.5, 3.6.3.36, 3.6.3.14, 3.6.3.34, 3.6.3.41, 3.6.3.35, 3.6.4.7, 3.6.3.33, 3.6.3.52, 3.6.4.13, 3.6.3.10, 3.6.3.11, 3.6.3.16, 3.6.1.15, 3.6.3.49
   ATP [cytosol] + H2O [cytosol] -> ADP [cytosol] + H+ [extracellular space] + Phosphate [cytosol]
   Genes: THOM_1801-t26_1-p1

26. Lanosterol reversible transport (LANOSTt)
   Lanosterol [extracellular space] -> Lanosterol [cytosol]
   Genes: THOM_1710-t26_1-p1 or THOM_3158-t26_1-p1

27. Aminophospholipid translocase (pail18111Z160), extracellular (PAIL18111Z160t)
   ATP [cytosol] + H2O [cytosol] + 1-Phosphatidyl-D-myo-inositol (1-(11Z)-octadecenoyl,2-hexadecanoyl, 18:1(11Z)/16:0) [cytosol] -> ADP [cytosol] + H+ [cytosol] + 1-Phosphatidyl-D-myo-inositol (1-(11Z)-octadecenoyl,2-hexadecanoyl, 18:1(11Z)/16:0) [extracellular space] + Phosphate [cytosol]
   Genes: THOM_2306-t26_1-p1

28. Aminophospholipid translocase (pe1819Z1835Z9Z12Z), extracellular (PE1819Z1835Z9Z12Zt)
   ATP [cytosol] + H2O [cytosol] + Phosphatidylethanolamine (18:1(9Z)/18:3(5Z,9Z,12Z)) [cytosol] -> ADP [cytosol] + H+ [cytosol] + Phosphatidylethanolamine (18:1(9Z)/18:3(5Z,9Z,12Z)) [extracellular space] + Phosphate [cytosol]
   Genes: THOM_2306-t26_1-p1

29. Uptake of Hexadecanoate by the enterocytes (PALFATPtc), EC 6.2.1.3
   ATP [cytosol] + CoA [cytosol] + Hexadecanoate (n-C16:0) [extracellular space] -> AMP [cytosol] + Palmitoyl-CoA (n-C16:0CoA) [cytosol] + Diphosphate [cytosol]

30. Ferrous iron uptake (GTP-dependent), plasma membrane (FE2GTPabc)
   Fe2+ [extracellular space] + GTP [cytosol] + H2O [cytosol] -> Fe2+ [cytosol] + GDP [cytosol] + H+ [cytosol] + Phosphate [cytosol]

31. Maltotetraose transport via ABC system (MALTTTRabc), EC 3.6.3
   ATP [cytosol] + H2O [cytosol] + Maltotetraose [extracellular space] -> ADP [cytosol] + H+ [cytosol] + Maltotetraose [cytosol] + Phosphate [cytosol]

32. Uptake of uptake of Hexadecanoate by the enterocytes by the enterocytes (TTDCAFATPc)
   ATP [cytosol] + CoA [cytosol] + Tetradecanoate (n-C14:0) [extracellular space] -> AMP [cytosol] + Diphosphate [cytosol] + Tetradecanoyl-CoA (n-C14:0CoA) [cytosol]

33. Thiamine exit from the neterocytes (THMATPe)
   ATP [cytosol] + H2O [cytosol] + Thiamin [cytosol] -> ADP [cytosol] + H+ [cytosol] + Phosphate [cytosol] + Thiamin [extracellular space]

34. Maltopentaose transport via ABC system (MALTPTabc)
   ATP [cytosol] + H2O [cytosol] + Maltopentaose [extracellular space] -> ADP [cytosol] + H+ [cytosol] + Maltopentaose [cytosol] + Phosphate [cytosol]

35. Heme Transport by ABCg2 (PHEMEABCte)
   ATP [cytosol] + H2O [cytosol] + Protoheme C34H30FeN4O4 [cytosol] -> ADP [cytosol] + H+ [cytosol] + Protoheme C34H30FeN4O4 [extracellular space] + Phosphate [cytosol]

36. L-asparate transport via proton symport (3 H) (ASPt2_3)
   L-Aspartate [extracellular space] + 3 H+ [extracellular space] -> L-Aspartate [cytosol] + 3 H+ [cytosol]

37. ATP-binding Cassette (ABC) TCDB:3.A.1.208.15 (r1530)
   ATP [cytosol] + Reduced glutathione [cytosol] + H2O [cytosol] -> ADP [cytosol] + Reduced glutathione [extracellular space] + H+ [cytosol] + Phosphate [cytosol]

38. Aspartate transport via proton symport (2 H) (ASPt2_2)
   L-Aspartate [extracellular space] + 2 H+ [extracellular space] -> L-Aspartate [cytosol] + 2 H+ [cytosol]

39. Ca ATPase (CAATPS_1)
   ATP [cytosol] + Calcium [cytosol] + H2O [cytosol] -> ADP [cytosol] + Calcium [extracellular space] + H+ [extracellular space] + Phosphate [cytosol]

40. Sulfate irreversible uniport (SO4ti)
   Sulfate [extracellular space] -> Sulfate [cytosol]
   Genes: THOM_2965-t26_1-p1

41. Active transport (r1162)
   ATP [cytosol] + H2O [cytosol] + Sulfate [cytosol] -> ADP [cytosol] + H+ [cytosol] + Phosphate [cytosol] + Sulfate [extracellular space]

Genes: THOM_1710-t26_1-p1, THOM_3158-t26_1-p1, THOM_0268-t26_1-p1, THOM_2279-t26_1-p1, THOM_2306-t26_1-p1, THOM_2933-t26_1-p1, THOM_1801-t26_1-p1, THOM_2965-t26_1-p1